Organism: Homo sapiens
Category: Metabolic

Steps
1. NADH + Dihydroxyacetone phosphate + Hydrogen Ion => NAD + Glycerol 3-phosphate; catalyst: Glycerol-3-phosphate dehydrogenase [NAD(+)], cytoplasmic (GPD1)
2. Isotetracosanoyl-CoA + Glycerol 3-phosphate => Coenzyme A + LPA(i-24:0/0:0); catalyst: Glycerol-3-phosphate acyltransferase 1, mitochondrial (GPAM)
3. LPA(i-24:0/0:0) + Tetradecanoyl-CoA => Coenzyme A + PA(i-24:0/14:0); catalyst: 1-acyl-sn-glycerol-3-phosphate acyltransferase alpha (AGPAT1)
4. Water + PA(i-24:0/14:0) => Phosphate + DG(i-24:0/14:0/0:0); catalyst: Phosphatidate phosphatase LPIN1 (LPIN1)
5. Isooctadecanoyl-CoA + DG(i-24:0/14:0/0:0) => Coenzyme A + TG(i-24:0/14:0/i-18:0); catalyst: Diacylglycerol O-acyltransferase 1 (DGAT1)

Linked pathways
Glycolysis via Dihydroxyacetone phosphate

Proteins
Glycerol-3-phosphate acyltransferase 1, mitochondrial (GPAM, Q9HCL2); Glycerol-3-phosphate dehydrogenase [NAD(+)], cytoplasmic (GPD1, P21695); 1-acyl-sn-glycerol-3-phosphate acyltransferase alpha (AGPAT1, Q99943); Diacylglycerol O-acyltransferase 1 (DGAT1, O75907); Phosphatidate phosphatase LPIN1 (LPIN1, Q14693)

Metabolites
Coenzyme A; DG(i-24:0/14:0/0:0); Dihydroxyacetone phosphate; Glycerol 3-phosphate; Hydrogen Ion; Isooctadecanoyl-CoA; Isotetracosanoyl-CoA; LPA(i-24:0/0:0); NAD; NADH; PA(i-24:0/14:0); Phosphate; TG(i-24:0/14:0/i-18:0); Tetradecanoyl-CoA; Water

Description
A triglyceride (TG, triacylglycerol, TAG, or triacylglyceride) is an ester derived from glycerol and three fatty acids. Triglycerides are the main constituents of body fat in humans and other animals, as well as vegetable fat. They are also present in the blood to enable the bidirectional transference of adipose fat and blood glucose from the liver, and are a major component of human skin oils. (Wikipedia) De novo biosynthesis of triglycerides is also known as the phosphatidic acid pathway, and it is mainly associated with the liver and adipose tissue. All membrane-localized enzymes are coloured dark green in the image. First, dihydroxyacetone phosphate (or glycerone phosphate) from glycolysis is used by the cytosolic enzyme glycerol-3-phosphate dehydrogenase [NAD(+)] to synthesize sn-glycerol 3-phosphate. Second, the mitochondrial outer membrane enzyme glycerol-3-phosphate acyltransferase esterifies an acyl-group to the sn-1 position of sn-glycerol 3-phosphate to form 1-acyl-sn-glycerol 3-phosphate (lysophosphatidic acid or LPA). The next three steps are localized to the endoplasmic reticulum membrane. The enzyme 1-acyl-sn-glycerol-3-phosphate acyltransferase converts LPA into phosphatidic acid (1,2-diacyl-sn-glycerol 3-phosphate) by esterifying an acyl-group to the sn-2 position of the glycerol backbone. Next, magnesium-dependent phosphatidate phosphatase catalyzes the conversion of phosphatidic acid into diacylglycerol. Last, the enzyme diacylglycerol O-acyltransferase synthesizes triacylglycerol from diacylglycerol and a fatty acyl-CoA.

References
PMID 18238778, PMID 21873652, PMID 16214399, PMID 8944226, PMID 24549054, PMID 7772607, PMID 14702039, PMID 17974005

Pathway: De Novo Triacylglycerol Biosynthesis TG(i-24:0/14:0/i-18:0) (SMP0042561, PW043465)